Cysteine and methionine metabolism in an organism or community that the file does not name
Subsystem of model_Enovogranatense_leaf (Grupo-de-Diseno-de-Productos-y-Procesos/GEMs-E.-novogranatense), a genome-scale metabolic model of an organism or community that the file does not name. It holds 19 reactions and 38 genes.
The model file names no subsystems; reactions are grouped by the subsystem or pathway that their identifiers have in BiGG, VMH, KEGG or MetaCyc, so a group may be only a fragment of its pathway.

reaction | equation | compartment | EC | gene rule | PMID
rxn00126_n0: ATP:L-methione S-adenosyltransferase | H2O + ATP + L-Methionine <-> Phosphate + PPi + S-Adenosyl-L-methionine + H+ | n0 | 2.5.1.6 | KAJ8748655.1 or KAJ8754279.1 or KAJ8766447.1 or KAJ8899015.1 or KAJ8899668.1 | -
rxn00693_x0: 5-Methyltetrahydrofolate:L-homocysteine S-methyltransferase | Homocysteine + 5-Methyltetrahydrofolate <-> L-Methionine + Tetrahydrofolate | compartment x0 | 2.1.1.13 | KAJ8774630.1 | -
rxn02302_c0: O-Acetyl-L-homoserine succinate-lyase (adding cysteine) | L-Cysteine + O-Acetyl-L-homoserine <-> Acetate + H+ + Cystathionine | cytosol | 2.5.1.48 | KAJ8750205.1 | -
rxn05092_c0: 1,2-dihydroxy-5-(methylthio)pent-1-en-3-one:oxygen oxidoreductase | O2 + 1,2-dihydroxy-3-keto-5-methylthiopentene <-> Formate + 2 H+ + 4-methylthio 2-oxobutyrate | cytosol | 1.13.11.54 | KAJ8749468.1 or KAJ8765322.1 or KAJ8765811.1 or KAJ8765836.1 or KAJ8899479.1 | -
rxn05104_d0: S-Methyl-5-thio-D-ribulose-1-phosphate hydro-lyase | methylthioribulose-1-phosphate <-> H2O + 2,3-diketo5-methylthio-1-phosphopentane | d0 | 4.2.1.109 | KAJ8747568.1 or KAJ8747577.1 | -
rxn05105_d0: 2,3-diketo-5-methylthiopentyl-1-phosphate enolase | 2,3-diketo5-methylthio-1-phosphopentane <-> 2-Hydroxy-3-keto-5-methylthiopentenyl-1-phosphate | d0 | 3.1.3.77, 5.3.2.5 | KAJ8747568.1 or KAJ8747577.1 | -
rxn05106_d0: 2-hydroxy-3-keto-5-methylthiopentenyl-1-phosphate phophatase | H2O + 2-Hydroxy-3-keto-5-methylthiopentenyl-1-phosphate <-> Phosphate + 1,2-dihydroxy-3-keto-5-methylthiopentene | d0 | 3.1.3.77, 3.1.3.87 | KAJ8747568.1 or KAJ8747577.1 | -
rxn15166_d0: Beta-cystathionase | H2O + (2R)-2-azaniumyl-4-{[(2R)-2-azaniumyl-2-carboxylatoethyl]sulfanyl}butanoate <-> NH3 + Pyruvate + Homocysteine | d0 | 4.4.1.8 | KAJ8770431.1 | -
rxn00693_d0: 5-Methyltetrahydrofolate:L-homocysteine S-methyltransferase | Homocysteine + 5-Methyltetrahydrofolate <-> L-Methionine + Tetrahydrofolate | d0 | 2.1.1.13 | KAJ8774630.1 | -
rxn00126_c0: ATP:L-methione S-adenosyltransferase | H2O + ATP + L-Methionine -> Phosphate + PPi + S-Adenosyl-L-methionine + H+ | cytosol | 2.5.1.6 | KAJ8748655.1 or KAJ8754279.1 or KAJ8766447.1 or KAJ8899015.1 or KAJ8899668.1 | -
rxn00128_c0: S-Adenosyl-L-methionine methylthioadenosine-lyase | S-Adenosyl-L-methionine <-> H+ + 5-Methylthioadenosine + 1-Aminocyclopropane-1-carboxylate | cytosol | 4.4.1.14 | KAJ8748928.1 or KAJ8762518.1 or KAJ8765630.1 or KAJ8766703.1 or KAJ8766901.1 or KAJ8768550.1 or KAJ8769305.1 or KAJ8769306.1 or KAJ8769318.1 | -
rxn01021_c0: Methylthioadenosine methylthioribohydrolase | H2O + 5-Methylthioadenosine <-> Adenine + 5-Methylthio-D-ribose | cytosol | 3.2.2.16, 3.2.2.9 | KAJ8765135.1 or KAJ8767574.1 | -
rxn02894_c0: ATP:S5-methyl-5-thio-D-ribose 1-phosphotransferase | ATP + 5-Methylthio-D-ribose <-> ADP + H+ + methylthioribose-1-phosphate | cytosol | 2.7.1.100 | KAJ8766871.1 or KAJ8768994.1 or KAJ8769044.1 | -
rxn03057_c0: 5-Methylthio-5-deoxy-D-ribose-1-phosphate ketol-isomerase | methylthioribose-1-phosphate <-> methylthioribulose-1-phosphate | cytosol | 5.3.1.23 | KAJ8750698.1 | -
rxn05104_c0: S-Methyl-5-thio-D-ribulose-1-phosphate hydro-lyase | methylthioribulose-1-phosphate <-> H2O + 2,3-diketo5-methylthio-1-phosphopentane | cytosol | 4.2.1.109 | KAJ8747568.1 or KAJ8747577.1 | -
rxn00452_c0: S-Adenosyl-L-methionine:L-homocysteine S-methyltransferase | S-Adenosyl-L-methionine + Homocysteine <-> S-Adenosyl-homocysteine + L-Methionine + H+ | cytosol | 2.1.1.10 | KAJ8748291.1 or KAJ8749456.1 or KAJ8765826.1 or KAJ8774585.1 or KAJ8774630.1 | -
rxn00141_c0: S-Adenosyl-L-homocysteine hydrolase | H2O + S-Adenosyl-homocysteine <-> Homocysteine + Adenosine | cytosol | 3.3.1.1 | KAJ8752072.1 or KAJ8755433.1 or KAJ8774350.1 | -
rxn00693_c0: 5-Methyltetrahydrofolate:L-homocysteine S-methyltransferase | Homocysteine + 5-Methyltetrahydrofolate <-> L-Methionine + Tetrahydrofolate | cytosol | 2.1.1.13 | KAJ8774630.1 | -
rxn00456_c0: L-Methionine methanethiol-lyase (deaminating) | H2O + L-Methionine <-> NH3 + 2-Oxobutyrate + MTTL | cytosol | 4.4.1.11 | KAJ8768427.1 | -